Transport in an organism or community that the file does not name (part 1 of 12)
Subsystem of Model exported by TranSyT software (ecunha1996/transyt_paper), a genome-scale metabolic model of an organism or community that the file does not name. It holds 2149 reactions and 68 genes.
The model file names no subsystems; reactions are grouped by the subsystem or pathway that their identifiers have in BiGG, VMH, KEGG or MetaCyc, so a group may be only a fragment of its pathway.

1. TI0000431
   Sphingomyelin [internal] => Sphingomyelin [external]
   Genes: BBMN68_208

2. TO1000769
   n-formyl-l-aspartate [external] + H+ [external] => n-formyl-l-aspartate [internal] + H+ [internal]
   Genes: BBMN68_512 or BBMN68_1448 or BBMN68_911 or BBMN68_1593

3. TO1000770
   n-formyl-l-glutamate [external] + H+ [external] => n-formyl-l-glutamate [internal] + H+ [internal]
   Genes: BBMN68_512 or BBMN68_1448 or BBMN68_911 or BBMN68_1593

4. TO1000771
   N-Methyl-L-glutamate [external] + H+ [external] => N-Methyl-L-glutamate [internal] + H+ [internal]
   Genes: BBMN68_512 or BBMN68_1448 or BBMN68_911 or BBMN68_1593

5. TR0000966
   bromide [internal] <=> bromide [external]
   Genes: BBMN68_1252

6. TO1000779
   3,5-Diiodotyrosine [external] + H+ [external] => 3,5-Diiodotyrosine [internal] + H+ [internal]
   Genes: BBMN68_512 or BBMN68_1448 or BBMN68_911 or BBMN68_1593

7. TZ3101372
   H2O [internal] + Adenosine 5'-triphosphate [internal] + co(ii) [internal] + H+ [external] => H+ [internal] + co(ii) [external] + adenosine 5'-diphosphate [internal] + Phosphoric acid [internal]
   Genes: BBMN68_1288

8. TR0000009
   Phosphoric acid [internal] <=> Phosphoric acid [external]
   Genes: BBMN68_1252

9. TO1000009
   Phosphoric acid [external] + H+ [external] => H+ [internal] + Phosphoric acid [internal]
   Genes: BBMN68_647

10. TO3000146
   H2O [internal] + Adenosine 5'-triphosphate [internal] + Phosphoric acid [external] => adenosine 5'-diphosphate [internal] + 2 Phosphoric acid [internal]
   Genes: BBMN68_1078 and BBMN68_1077 and BBMN68_1076 and BBMN68_1075

11. TO1100009
   Na [external] + Phosphoric acid [external] => Na [internal] + Phosphoric acid [internal]
   Genes: BBMN68_647

12. TZ3101374
   H2O [internal] + Na [internal] + Adenosine 5'-triphosphate [internal] + H+ [external] => Na [external] + H+ [internal] + adenosine 5'-diphosphate [internal] + Phosphoric acid [internal]
   Genes: BBMN68_1413

13. TO1100138
   Na [external] + Carubinose [external] => Carubinose [internal] + Na [internal]
   Genes: BBMN68_1664

14. TR0000971
   Na [internal] <=> Na [external]
   Genes: BBMN68_1252

15. TO1101458
   Na [external] + 2,3-dihydroxypropanal [external] => Na [internal] + 2,3-dihydroxypropanal [internal]
   Genes: BBMN68_1664

16. TZ2900009
   Na [internal] + 2 H+ [external] <=> Na [external] + 2 H+ [internal]
   Genes: BBMN68_690

17. TO1100129
   Na [external] + 2-Pyrrolidinecarboxylic acid [external] => Na [internal] + 2-Pyrrolidinecarboxylic acid [internal]
   Genes: BBMN68_1331 or BBMN68_1264

18. TR1100129
   Na [external] + 2-Pyrrolidinecarboxylic acid [external] <=> Na [internal] + 2-Pyrrolidinecarboxylic acid [internal]
   Genes: BBMN68_1331

19. TR1000129
   2-Pyrrolidinecarboxylic acid [external] + H+ [external] <=> 2-Pyrrolidinecarboxylic acid [internal] + H+ [internal]
   Genes: BBMN68_512 or BBMN68_1448 or BBMN68_1331 or BBMN68_1452

20. TI0000129
   2-Pyrrolidinecarboxylic acid [internal] => 2-Pyrrolidinecarboxylic acid [external]
   Genes: BBMN68_1304

21. TO1000129
   2-Pyrrolidinecarboxylic acid [external] + H+ [external] => 2-Pyrrolidinecarboxylic acid [internal] + H+ [internal]
   Genes: BBMN68_512 or BBMN68_1448 or BBMN68_911 or BBMN68_1452 or BBMN68_1264 or BBMN68_1593

22. TI1100108
   Na [internal] + d-galactose [internal] => Na [external] + d-galactose [external]
   Genes: BBMN68_1664

23. TO1100108
   d-galactose [external] + Na [external] => Na [internal] + d-galactose [internal]
   Genes: BBMN68_1664

24. TI1000108
   d-galactose [internal] + H+ [internal] => d-galactose [external] + H+ [external]
   Genes: BBMN68_1664

25. TO3000165
   H2O [internal] + d-galactose [external] + Adenosine 5'-triphosphate [internal] => d-galactose [internal] + adenosine 5'-diphosphate [internal] + Phosphoric acid [internal]
   Genes: (BBMN68_1728 and BBMN68_1726 and BBMN68_1727) or (BBMN68_77 and BBMN68_76 and BBMN68_75 and BBMN68_74)

26. TO1000108
   d-galactose [external] + H+ [external] => d-galactose [internal] + H+ [internal]
   Genes: BBMN68_1664

27. TI1100121
   Na [internal] + 1l-myo-inositol [internal] => Na [external] + 1l-myo-inositol [external]
   Genes: BBMN68_1664

28. TO1100121
   Na [external] + 1l-myo-inositol [external] => Na [internal] + 1l-myo-inositol [internal]
   Genes: BBMN68_1664

29. TI1000121
   1l-myo-inositol [internal] + H+ [internal] => 1l-myo-inositol [external] + H+ [external]
   Genes: BBMN68_1664

30. TO1000121
   1l-myo-inositol [external] + H+ [external] => 1l-myo-inositol [internal] + H+ [internal]
   Genes: BBMN68_1664

31. TI1100154
   d-xylose [internal] + Na [internal] => d-xylose [external] + Na [external]
   Genes: BBMN68_1664

32. TO1100154
   d-xylose [external] + Na [external] => d-xylose [internal] + Na [internal]
   Genes: BBMN68_1664

33. TI1000154
   d-xylose [internal] + H+ [internal] => d-xylose [external] + H+ [external]
   Genes: BBMN68_1664

34. TO1000154
   d-xylose [external] + H+ [external] => d-xylose [internal] + H+ [internal]
   Genes: BBMN68_1664

35. TO3000216
   d-xylose [external] + H2O [internal] + Adenosine 5'-triphosphate [internal] => d-xylose [internal] + adenosine 5'-diphosphate [internal] + Phosphoric acid [internal]
   Genes: (BBMN68_1728 and BBMN68_1726 and BBMN68_1727) or (BBMN68_77 and BBMN68_76 and BBMN68_75 and BBMN68_74)

36. TI1100179
   Na [internal] + maltose [internal] => Na [external] + maltose [external]
   Genes: BBMN68_152

37. TO1100179
   Na [external] + maltose [external] => Na [internal] + maltose [internal]
   Genes: BBMN68_1664

38. TI1000179
   H+ [internal] + maltose [internal] => maltose [external] + H+ [external]
   Genes: BBMN68_152

39. TO3000052
   H2O [internal] + Adenosine 5'-triphosphate [internal] + maltose [external] => adenosine 5'-diphosphate [internal] + Phosphoric acid [internal] + maltose [internal]
   Genes: (BBMN68_1728 and BBMN68_1726 and BBMN68_1727) or (BBMN68_77 and BBMN68_76 and BBMN68_75 and BBMN68_74)

40. TO1000179
   maltose [external] + H+ [external] => H+ [internal] + maltose [internal]
   Genes: BBMN68_1664

41. TI1100190
   Na [internal] + beta-D-Glucose [internal] => Na [external] + beta-D-Glucose [external]
   Genes: BBMN68_1664

42. TO3000304
   H2O [internal] + Adenosine 5'-triphosphate [internal] + beta-D-Glucose [external] => adenosine 5'-diphosphate [internal] + Phosphoric acid [internal] + beta-D-Glucose [internal]
   Genes: (BBMN68_1728 and BBMN68_1726 and BBMN68_1727) or (BBMN68_77 and BBMN68_76 and BBMN68_75 and BBMN68_74)

43. TI1000190
   H+ [internal] + beta-D-Glucose [internal] => beta-D-Glucose [external] + H+ [external]
   Genes: BBMN68_1664

44. TO1100190
   Na [external] + beta-D-Glucose [external] => Na [internal] + beta-D-Glucose [internal]
   Genes: BBMN68_1664

45. TZ3101497
   H2O [internal] + Na [internal] + K+ [external] + Adenosine 5'-triphosphate [internal] => K+ [internal] + Na [external] + adenosine 5'-diphosphate [internal] + Phosphoric acid [internal]
   Genes: BBMN68_1413

46. TO1100185
   D-Arabinose [external] + Na [external] => D-Arabinose [internal] + Na [internal]
   Genes: BBMN68_1664

47. TI2000185
   D-Arabinose [internal] + H+ [external] => D-Arabinose [external] + H+ [internal]
   Genes: BBMN68_1684

48. TO3000184
   H2O [internal] + D-Arabinose [external] + Adenosine 5'-triphosphate [internal] => D-Arabinose [internal] + adenosine 5'-diphosphate [internal] + Phosphoric acid [internal]
   Genes: (BBMN68_1728 and BBMN68_1726 and BBMN68_1727) or (BBMN68_77 and BBMN68_76 and BBMN68_75 and BBMN68_74)

49. TO1000185
   D-Arabinose [external] + H+ [external] => D-Arabinose [internal] + H+ [internal]
   Genes: BBMN68_1664

50. TI1119001
   Na [internal] + alpha-d-glucose [internal] => alpha-d-glucose [external] + Na [external]
   Genes: BBMN68_1664

51. TO1019001
   alpha-d-glucose [external] + H+ [external] => alpha-d-glucose [internal] + H+ [internal]
   Genes: BBMN68_1664

52. TI1019001
   alpha-d-glucose [internal] + H+ [internal] => alpha-d-glucose [external] + H+ [external]
   Genes: BBMN68_1664

53. TO3000162
   H2O [internal] + alpha-d-glucose [external] + Adenosine 5'-triphosphate [internal] => alpha-d-glucose [internal] + adenosine 5'-diphosphate [internal] + Phosphoric acid [internal]
   Genes: (BBMN68_1728 and BBMN68_1726 and BBMN68_1727) or (BBMN68_77 and BBMN68_76 and BBMN68_75 and BBMN68_74)

54. TO1119001
   alpha-d-glucose [external] + Na [external] => Na [internal] + alpha-d-glucose [internal]
   Genes: BBMN68_1664

55. TI1100029
   Na [internal] + acetate [internal] => Na [external] + acetate [external]
   Genes: BBMN68_1264

56. TO1101031
   Na [external] + Sorbose [external] => Sorbose [internal] + Na [internal]
   Genes: BBMN68_1664

57. TI1100027
   Na [internal] + D-Glucopyranose [internal] => Na [external] + D-Glucopyranose [external]
   Genes: BBMN68_1664

58. TO1000027
   D-Glucopyranose [external] + H+ [external] => H+ [internal] + D-Glucopyranose [internal]
   Genes: BBMN68_1664

59. TI1000027
   D-Glucopyranose [internal] + H+ [internal] => D-Glucopyranose [external] + H+ [external]
   Genes: BBMN68_1664

60. TO3000160
   H2O [internal] + Adenosine 5'-triphosphate [internal] + D-Glucopyranose [external] => D-Glucopyranose [internal] + adenosine 5'-diphosphate [internal] + Phosphoric acid [internal]
   Genes: (BBMN68_1728 and BBMN68_1726 and BBMN68_1727) or (BBMN68_77 and BBMN68_76 and BBMN68_75 and BBMN68_74)

61. TO1100027
   Na [external] + D-Glucopyranose [external] => Na [internal] + D-Glucopyranose [internal]
   Genes: BBMN68_1664

62. TI1100076
   Na [internal] + Sucrose [internal] => Na [external] + Sucrose [external]
   Genes: BBMN68_152

63. TZ3101342
   H2O [internal] + Na [external] + Adenosine 5'-triphosphate [internal] + H+ [internal] => Na [internal] + adenosine 5'-diphosphate [internal] + Phosphoric acid [internal] + H+ [external]
   Genes: BBMN68_1413

64. TI1100082
   Na [internal] + D-arabino-Hexulose [internal] => D-arabino-Hexulose [external] + Na [external]
   Genes: BBMN68_1664

65. TO1100082
   D-arabino-Hexulose [external] + Na [external] => Na [internal] + D-arabino-Hexulose [internal]
   Genes: BBMN68_1664

66. TI1000082
   H+ [internal] + D-arabino-Hexulose [internal] => D-arabino-Hexulose [external] + H+ [external]
   Genes: BBMN68_1664

67. TO1000082
   D-arabino-Hexulose [external] + H+ [external] => H+ [internal] + D-arabino-Hexulose [internal]
   Genes: BBMN68_1664

68. TO3000229
   H2O [internal] + D-arabino-Hexulose [external] + Adenosine 5'-triphosphate [internal] => adenosine 5'-diphosphate [internal] + Phosphoric acid [internal] + D-arabino-Hexulose [internal]
   Genes: (BBMN68_1728 and BBMN68_1726 and BBMN68_1727) or (BBMN68_77 and BBMN68_76 and BBMN68_75 and BBMN68_74)

69. TI1100709
   beta-D-Galactose [internal] + Na [internal] => Na [external] + beta-D-Galactose [external]
   Genes: BBMN68_1664

70. TO1000709
   beta-D-Galactose [external] + H+ [external] => beta-D-Galactose [internal] + H+ [internal]
   Genes: BBMN68_1664

71. TI1000709
   beta-D-Galactose [internal] + H+ [internal] => beta-D-Galactose [external] + H+ [external]
   Genes: BBMN68_1664

72. TO1100709
   Na [external] + beta-D-Galactose [external] => beta-D-Galactose [internal] + Na [internal]
   Genes: BBMN68_1664

73. TI1100724
   alpha-d-galactose [internal] + Na [internal] => Na [external] + alpha-d-galactose [external]
   Genes: BBMN68_1664

74. TO1000724
   alpha-d-galactose [external] + H+ [external] => alpha-d-galactose [internal] + H+ [internal]
   Genes: BBMN68_1664

75. TI1000724
   alpha-d-galactose [internal] + H+ [internal] => H+ [external] + alpha-d-galactose [external]
   Genes: BBMN68_1664

76. TO1100724
   Na [external] + alpha-d-galactose [external] => alpha-d-galactose [internal] + Na [internal]
   Genes: BBMN68_1664

77. TR1100382
   gossypose [external] + Na [external] <=> Na [internal] + gossypose [internal]
   Genes: BBMN68_152

78. TR1000382
   gossypose [external] + H+ [external] <=> H+ [internal] + gossypose [internal]
   Genes: BBMN68_152

79. TI1103014
   D-Fructose [internal] + Na [internal] => D-Fructose [external] + Na [external]
   Genes: BBMN68_1664

80. TO1100157
   Na [external] + dihydroxyacetone [external] => dihydroxyacetone [internal] + Na [internal]
   Genes: BBMN68_1664

81. TI0000157
   dihydroxyacetone [internal] => dihydroxyacetone [external]
   Genes: BBMN68_1150

82. TO1000157
   dihydroxyacetone [external] + H+ [external] => dihydroxyacetone [internal] + H+ [internal]
   Genes: BBMN68_1664

83. TO3000205
   H2O [internal] + Adenosine 5'-triphosphate [internal] + dihydroxyacetone [external] => dihydroxyacetone [internal] + adenosine 5'-diphosphate [internal] + Phosphoric acid [internal]
   Genes: (BBMN68_1728 and BBMN68_1726 and BBMN68_1727) or (BBMN68_77 and BBMN68_76 and BBMN68_75 and BBMN68_74)

84. TI3000022
   H2O [internal] + Na [internal] + Adenosine 5'-triphosphate [internal] => Na [external] + adenosine 5'-diphosphate [internal] + Phosphoric acid [internal]
   Genes: BBMN68_1413

85. TO1100156
   Na [external] + 2-Amino-3-methylbutyric acid [external] => 2-Amino-3-methylbutyric acid [internal] + Na [internal]
   Genes: BBMN68_406

86. TR1000156
   2-Amino-3-methylbutyric acid [external] + H+ [external] <=> 2-Amino-3-methylbutyric acid [internal] + H+ [internal]
   Genes: BBMN68_512 or BBMN68_1448

87. TI0000156
   2-Amino-3-methylbutyric acid [internal] => 2-Amino-3-methylbutyric acid [external]
   Genes: BBMN68_1304

88. TO3001052
   OH- [internal] + Adenosine 5'-triphosphate [internal] + 2-Amino-3-methylbutyric acid [external] => 2-Amino-3-methylbutyric acid [internal] + H+ [internal] + adenosine 5'-diphosphate [internal] + Phosphoric acid [internal]
   Genes: BBMN68_1750 and BBMN68_1751 and BBMN68_1747 and BBMN68_1748 and BBMN68_1749

89. TO1000156
   2-Amino-3-methylbutyric acid [external] + H+ [external] => 2-Amino-3-methylbutyric acid [internal] + H+ [internal]
   Genes: BBMN68_512 or BBMN68_1448 or BBMN68_406 or BBMN68_911 or BBMN68_1593

90. TO1101486
   alpha-D-Lyxose [external] + Na [external] => Na [internal] + alpha-D-Lyxose [internal]
   Genes: BBMN68_1664

91. TO1101490
   Na [external] + beta-d-mannose [external] => beta-d-mannose [internal] + Na [internal]
   Genes: BBMN68_1664

92. TO1100540
   Trimethylammonioacetate [external] + Na [external] => Trimethylammonioacetate [internal] + Na [internal]
   Genes: BBMN68_1264

93. TO1101422
   Na [external] + beta-D-Xylose [external] => Na [internal] + beta-D-Xylose [internal]
   Genes: BBMN68_1664

94. TO1101421
   Na [external] + beta-D-Fucose [external] => Na [internal] + beta-D-Fucose [internal]
   Genes: BBMN68_1664

95. TI2104739
   Na [external] + fluvoxamine [internal] => fluvoxamine [external] + Na [internal]
   Genes: BBMN68_832

96. TO3000785
   H2O [internal] + fluvoxamine [external] + Adenosine 5'-triphosphate [internal] => fluvoxamine [internal] + adenosine 5'-diphosphate [internal] + Phosphoric acid [internal]
   Genes: BBMN68_1797 or BBMN68_1473 or BBMN68_1460

97. TI0004739
   fluvoxamine [internal] => fluvoxamine [external]
   Genes: BBMN68_583

98. TI3000115
   H2O [internal] + Adenosine 5'-triphosphate [internal] + fluvoxamine [internal] => fluvoxamine [external] + adenosine 5'-diphosphate [internal] + Phosphoric acid [internal]
   Genes: (BBMN68_1459 and BBMN68_1460) or (BBMN68_1797 and BBMN68_1460) or BBMN68_1798 or BBMN68_1473 or BBMN68_1472

99. TO1100589
   Na [external] + lyxo-hexulose [external] => lyxo-hexulose [internal] + Na [internal]
   Genes: BBMN68_1664

100. TO1100105
   d-ribose [external] + Na [external] => d-ribose [internal] + Na [internal]
   Genes: BBMN68_1664

101. TO1100588
   Na [external] + D-Sorbitol [external] => Na [internal] + D-Sorbitol [internal]
   Genes: BBMN68_1664

102. TO1100107
   L-Leucine [external] + Na [external] => Na [internal] + L-Leucine [internal]
   Genes: BBMN68_406

103. TR1000107
   L-Leucine [external] + H+ [external] <=> L-Leucine [internal] + H+ [internal]
   Genes: BBMN68_512 or BBMN68_1448

104. TI0000107
   L-Leucine [internal] => L-Leucine [external]
   Genes: BBMN68_1304

105. TO3001050
   L-Leucine [external] + OH- [internal] + Adenosine 5'-triphosphate [internal] => L-Leucine [internal] + H+ [internal] + adenosine 5'-diphosphate [internal] + Phosphoric acid [internal]
   Genes: BBMN68_1750 and BBMN68_1751 and BBMN68_1747 and BBMN68_1748 and BBMN68_1749

106. TO1000107
   L-Leucine [external] + H+ [external] => L-Leucine [internal] + H+ [internal]
   Genes: BBMN68_512 or BBMN68_1448 or BBMN68_406 or BBMN68_911 or BBMN68_1593

107. TO1100100
   Glycerin [external] + Na [external] => Na [internal] + Glycerin [internal]
   Genes: BBMN68_1664

108. TI0000100
   Glycerin [internal] => Glycerin [external]
   Genes: BBMN68_1150

109. TO0000100
   Glycerin [external] => Glycerin [internal]
   Genes: BBMN68_1150

110. TO3000172
   H2O [internal] + Glycerin [external] + Adenosine 5'-triphosphate [internal] => Glycerin [internal] + adenosine 5'-diphosphate [internal] + Phosphoric acid [internal]
   Genes: (BBMN68_1728 and BBMN68_1726 and BBMN68_1727) or (BBMN68_77 and BBMN68_76 and BBMN68_75 and BBMN68_74)

111. TO1000100
   Glycerin [external] + H+ [external] => Glycerin [internal] + H+ [internal]
   Genes: BBMN68_1664

112. TZ2900011
   Na [external] + H+ [internal] => Na [internal] + H+ [external]
   Genes: BBMN68_832

113. TO1101407
   D-altro-Heptulose [external] + Na [external] => Na [internal] + D-altro-Heptulose [internal]
   Genes: BBMN68_1664

114. TO1102743
   n-acetyl-beta-d-glucosaminyl-glycopeptide [external] + Na [external] => Na [internal] + n-acetyl-beta-d-glucosaminyl-glycopeptide [internal]
   Genes: BBMN68_1664

115. TO1103193
   Na [external] + 3-Keto-beta-D-galactose [external] => Na [internal] + 3-Keto-beta-D-galactose [internal]
   Genes: BBMN68_1664

116. TO1116443
   Na [external] + beta-D-Ribofuranose [external] => Na [internal] + beta-D-Ribofuranose [internal]
   Genes: BBMN68_1664

117. TO1120927
   1-dehydro-l-sorbose [external] + Na [external] => Na [internal] + 1-dehydro-l-sorbose [internal]
   Genes: BBMN68_1664

118. TO1100259
   d-threo-pentulose [external] + Na [external] => d-threo-pentulose [internal] + Na [internal]
   Genes: BBMN68_1664

119. TO1100258
   d-ribulose [external] + Na [external] => Na [internal] + d-ribulose [internal]
   Genes: BBMN68_1664

120. TO1100261
   Na [external] + l-xylulose [external] => l-xylulose [internal] + Na [internal]
   Genes: BBMN68_1664

121. TO1100232
   Na [external] + N-Acetylneuraminate [external] => Na [internal] + N-Acetylneuraminate [internal]
   Genes: BBMN68_1664

122. TO1101562
   beta-6-deoxy-l-mannose [external] + Na [external] => beta-6-deoxy-l-mannose [internal] + Na [internal]
   Genes: BBMN68_1664

123. TO1100276
   Na [external] + D-Glucosamine [external] => Na [internal] + D-Glucosamine [internal]
   Genes: BBMN68_1664

124. TO1900000
   Na [external] + H+ [external] => Na [internal] + H+ [internal]
   Genes: BBMN68_1664 or BBMN68_849

125. TI2104409
   Na [external] + Tolbutamide [internal] => Na [internal] + Tolbutamide [external]
   Genes: BBMN68_832

126. TO3000781
   H2O [internal] + Tolbutamide [external] + Adenosine 5'-triphosphate [internal] => Tolbutamide [internal] + adenosine 5'-diphosphate [internal] + Phosphoric acid [internal]
   Genes: BBMN68_1797 or BBMN68_1473 or BBMN68_1460

127. TI0004409
   Tolbutamide [internal] => Tolbutamide [external]
   Genes: BBMN68_583

128. TI3000111
   H2O [internal] + Tolbutamide [internal] + Adenosine 5'-triphosphate [internal] => Tolbutamide [external] + adenosine 5'-diphosphate [internal] + Phosphoric acid [internal]
   Genes: (BBMN68_1459 and BBMN68_1460) or (BBMN68_1797 and BBMN68_1460) or BBMN68_1798 or BBMN68_1473 or BBMN68_1472

129. TO1100642
   Na [external] + 6-deoxy-l-fructose [external] => Na [internal] + 6-deoxy-l-fructose [internal]
   Genes: BBMN68_1664

130. TO1100212
   l-xylo-hexulose [external] + Na [external] => Na [internal] + l-xylo-hexulose [internal]
   Genes: BBMN68_1664

131. TO1100224
   Na [external] + L-Arabinopyranose [external] => Na [internal] + L-Arabinopyranose [internal]
   Genes: BBMN68_1664

132. TI2000224
   L-Arabinopyranose [internal] + H+ [external] => H+ [internal] + L-Arabinopyranose [external]
   Genes: BBMN68_1684

133. TO3000187
   H2O [internal] + Adenosine 5'-triphosphate [internal] + L-Arabinopyranose [external] => L-Arabinopyranose [internal] + adenosine 5'-diphosphate [internal] + Phosphoric acid [internal]
   Genes: (BBMN68_1728 and BBMN68_1726 and BBMN68_1727) or (BBMN68_77 and BBMN68_76 and BBMN68_75 and BBMN68_74)

134. TO1000224
   L-Arabinopyranose [external] + H+ [external] => L-Arabinopyranose [internal] + H+ [internal]
   Genes: BBMN68_1664

135. TO1100229
   glycolaldehyde [external] + Na [external] => Na [internal] + glycolaldehyde [internal]
   Genes: BBMN68_1664

136. TO1121149
   beta-Neu5Ac [external] + Na [external] => beta-Neu5Ac [internal] + Na [internal]
   Genes: BBMN68_1664

137. TO1121148
   N-Acetyl-alpha-neuraminate [external] + Na [external] => Na [internal] + N-Acetyl-alpha-neuraminate [internal]
   Genes: BBMN68_1664

138. TO1125981
   Na [external] + beta-L-Fucose [external] => beta-L-Fucose [internal] + Na [internal]
   Genes: BBMN68_1664

139. TO1101524
   Na [external] + D-Galactosamine [external] => Na [internal] + D-Galactosamine [internal]
   Genes: BBMN68_1664

140. TI2104827
   Diaphenylsulfone [internal] + Na [external] => Na [internal] + Diaphenylsulfone [external]
   Genes: BBMN68_832

141. TO3000783
   H2O [internal] + Diaphenylsulfone [external] + Adenosine 5'-triphosphate [internal] => Diaphenylsulfone [internal] + adenosine 5'-diphosphate [internal] + Phosphoric acid [internal]
   Genes: BBMN68_1797 or BBMN68_1473 or BBMN68_1460

142. TI0004827
   Diaphenylsulfone [internal] => Diaphenylsulfone [external]
   Genes: BBMN68_583

143. TI3000113
   H2O [internal] + Diaphenylsulfone [internal] + Adenosine 5'-triphosphate [internal] => Diaphenylsulfone [external] + adenosine 5'-diphosphate [internal] + Phosphoric acid [internal]
   Genes: (BBMN68_1459 and BBMN68_1460) or (BBMN68_1797 and BBMN68_1460) or BBMN68_1798 or BBMN68_1473 or BBMN68_1472

144. TO1111714
   N-Acyl-D-mannosamine [external] + Na [external] => N-Acyl-D-mannosamine [internal] + Na [internal]
   Genes: BBMN68_1664

145. TI2104486
   Na [external] + nifedipine [internal] => Na [internal] + nifedipine [external]
   Genes: BBMN68_832

146. TO3000784
   H2O [internal] + Adenosine 5'-triphosphate [internal] + nifedipine [external] => adenosine 5'-diphosphate [internal] + nifedipine [internal] + Phosphoric acid [internal]
   Genes: BBMN68_1797 or BBMN68_1473 or BBMN68_1460

147. TI0004486
   nifedipine [internal] => nifedipine [external]
   Genes: BBMN68_583

148. TI3000114
   H2O [internal] + Adenosine 5'-triphosphate [internal] + nifedipine [internal] => nifedipine [external] + adenosine 5'-diphosphate [internal] + Phosphoric acid [internal]
   Genes: (BBMN68_1459 and BBMN68_1460) or (BBMN68_1797 and BBMN68_1460) or BBMN68_1798 or BBMN68_1473 or BBMN68_1472

149. TO1108991
   Na [external] + D-Kanosamine [external] => Na [internal] + D-Kanosamine [internal]
   Genes: BBMN68_1664

150. TI2104468
   Na [external] + Ritonavir [internal] => Na [internal] + Ritonavir [external]
   Genes: BBMN68_832

151. TO3000780
   H2O [internal] + Adenosine 5'-triphosphate [internal] + Ritonavir [external] => adenosine 5'-diphosphate [internal] + Phosphoric acid [internal] + Ritonavir [internal]
   Genes: BBMN68_1797 or BBMN68_1473 or BBMN68_1460

152. TI0004468
   Ritonavir [internal] => Ritonavir [external]
   Genes: BBMN68_583

153. TI3000110
   H2O [internal] + Adenosine 5'-triphosphate [internal] + Ritonavir [internal] => adenosine 5'-diphosphate [internal] + Phosphoric acid [internal] + Ritonavir [external]
   Genes: (BBMN68_1459 and BBMN68_1460) or (BBMN68_1797 and BBMN68_1460) or BBMN68_1798 or BBMN68_1473 or BBMN68_1472

154. TO1111742
   Na [external] + d-aldose [external] => Na [internal] + d-aldose [internal]
   Genes: BBMN68_1664

155. TO1111734
   Alditol [external] + Na [external] => Na [internal] + Alditol [internal]
   Genes: BBMN68_1664

156. TO1101068
   L-Xylofuranose [external] + Na [external] => L-Xylofuranose [internal] + Na [internal]
   Genes: BBMN68_1664

157. TO1101066
   Na [external] + L-Iditol [external] => Na [internal] + L-Iditol [internal]
   Genes: BBMN68_1664

158. TO1101057
   Na [external] + D-Iditol [external] => D-Iditol [internal] + Na [internal]
   Genes: BBMN68_1664

159. TO1101056
   D-Apiose [external] + Na [external] => D-Apiose [internal] + Na [internal]
   Genes: BBMN68_1664

160. TO1101055
   D-Allose [external] + Na [external] => D-Allose [internal] + Na [internal]
   Genes: BBMN68_1664

161. TO1116592
   Na [external] + Deoxynojirimycin [external] => Na [internal] + Deoxynojirimycin [internal]
   Genes: BBMN68_1664

162. TO1103887
   3-Deoxy-D-fucose [external] + Na [external] => 3-Deoxy-D-fucose [internal] + Na [internal]
   Genes: BBMN68_1664

163. TO1103882
   D-ido-Hexose [external] + Na [external] => D-ido-Hexose [internal] + Na [internal]
   Genes: BBMN68_1664

164. TO1103883
   D-talo-Hexose [external] + Na [external] => D-talo-Hexose [internal] + Na [internal]
   Genes: BBMN68_1664

165. TO3000247
   H2O [internal] + Adenosine 5'-triphosphate [internal] + alpha-d-galactose [external] => alpha-d-galactose [internal] + adenosine 5'-diphosphate [internal] + Phosphoric acid [internal]
   Genes: (BBMN68_1728 and BBMN68_1726 and BBMN68_1727) or (BBMN68_77 and BBMN68_76 and BBMN68_75 and BBMN68_74)

166. TO3000212
   H2O [internal] + Adenosine 5'-triphosphate [internal] + beta-D-Galactose [external] => beta-D-Galactose [internal] + adenosine 5'-diphosphate [internal] + Phosphoric acid [internal]
   Genes: (BBMN68_1728 and BBMN68_1726 and BBMN68_1727) or (BBMN68_77 and BBMN68_76 and BBMN68_75 and BBMN68_74)

167. TO1000190
   beta-D-Glucose [external] + H+ [external] => H+ [internal] + beta-D-Glucose [internal]
   Genes: BBMN68_1664

168. TR0000149
   co(ii) [internal] <=> co(ii) [external]
   Genes: BBMN68_1252

169. TO1001607
   L-Rhamnofuranose [external] + H+ [external] => H+ [internal] + L-Rhamnofuranose [internal]
   Genes: BBMN68_1664

170. TO1001605
   l-2,3-dihydroxypropionaldehyde [external] + H+ [external] => H+ [internal] + l-2,3-dihydroxypropionaldehyde [internal]
   Genes: BBMN68_1664

171. TO1011893
   Diphthine [external] + H+ [external] => Diphthine [internal] + H+ [internal]
   Genes: BBMN68_512 or BBMN68_1448 or BBMN68_911 or BBMN68_1593

172. TR0008438
   Vanadate [internal] <=> Vanadate [external]
   Genes: BBMN68_1252

173. TO1018044
   N-Acyl-L-homoserine [external] + H+ [external] => H+ [internal] + N-Acyl-L-homoserine [internal]
   Genes: BBMN68_512 or BBMN68_1448 or BBMN68_911 or BBMN68_1593

174. TO1000767
   N-Acetyl-L-aspartic acid [external] + H+ [external] => H+ [internal] + N-Acetyl-L-aspartic acid [internal]
   Genes: BBMN68_512 or BBMN68_1448 or BBMN68_911 or BBMN68_1593

175. TO1001611
   n6-acyl-l-lysine [external] + H+ [external] => H+ [internal] + n6-acyl-l-lysine [internal]
   Genes: BBMN68_512 or BBMN68_1448 or BBMN68_911 or BBMN68_1593

176. TO1000309
   xanthine [external] + H+ [external] => xanthine [internal] + H+ [internal]
   Genes: BBMN68_632

177. TR1000309
   xanthine [external] + H+ [external] <=> xanthine [internal] + H+ [internal]
   Genes: BBMN68_653

178. TO1000307
   cytosine [external] + H+ [external] => cytosine [internal] + H+ [internal]
   Genes: BBMN68_632

179. TR1000307
   cytosine [external] + H+ [external] <=> cytosine [internal] + H+ [internal]
   Genes: BBMN68_653

180. TI0015947
   trans,octacis-Decaprenylphospho-beta-D-ribofuranose 5-phosphate [internal] => trans,octacis-Decaprenylphospho-beta-D-ribofuranose 5-phosphate [external]
   Genes: BBMN68_208

181. TO1000314
   D-Mannitol [external] + H+ [external] => D-Mannitol [internal] + H+ [internal]
   Genes: BBMN68_1664

182. TO1001627
   alpha-l-rhamnose [external] + H+ [external] => H+ [internal] + alpha-l-rhamnose [internal]
   Genes: BBMN68_1664

183. TO1003815
   N-Acyl-D-aspartate [external] + H+ [external] => N-Acyl-D-aspartate [internal] + H+ [internal]
   Genes: BBMN68_512 or BBMN68_1448 or BBMN68_911 or BBMN68_1593

184. TO1000306
   Xylitol [external] + H+ [external] => Xylitol [internal] + H+ [internal]
   Genes: BBMN68_1664

185. TO1005186
   l-canaline [external] + H+ [external] => l-canaline [internal] + H+ [internal]
   Genes: BBMN68_512 or BBMN68_1448 or BBMN68_911 or BBMN68_1593

186. TZ3100002
   H2O [internal] + K+ [internal] + Adenosine 5'-triphosphate [internal] + H+ [external] => K+ [external] + H+ [internal] + adenosine 5'-diphosphate [internal] + Phosphoric acid [internal]
   Genes: BBMN68_1413

187. TI0012864
   1,2-Diacyl-3-O-(alpha-D-glucopyranosyl)-sn-glycerol [internal] => 1,2-Diacyl-3-O-(alpha-D-glucopyranosyl)-sn-glycerol [external]
   Genes: BBMN68_208

188. TO1011854
   Aldose [external] + H+ [external] => Aldose [internal] + H+ [internal]
   Genes: BBMN68_1664

189. TI2008038
   Ethidium bromide [internal] + H+ [external] => Ethidium bromide [external] + H+ [internal]
   Genes: BBMN68_78

190. TO1005176
   D-glycero-D-manno-Heptitol [external] + H+ [external] => D-glycero-D-manno-Heptitol [internal] + H+ [internal]
   Genes: BBMN68_1664

191. TI2008030
   Tetraphenylphosphonium [internal] + H+ [external] => Tetraphenylphosphonium [external] + H+ [internal]
   Genes: BBMN68_78

192. TO1011888
   ADP-aldose [external] + H+ [external] => ADP-aldose [internal] + H+ [internal]
   Genes: BBMN68_1664

193. TO1000750
   6-Deoxy-D-galactose [external] + H+ [external] => 6-Deoxy-D-galactose [internal] + H+ [internal]
   Genes: BBMN68_1664

194. TO1000751
   6-Deoxy-L-galactose [external] + H+ [external] => 6-Deoxy-L-galactose [internal] + H+ [internal]
   Genes: BBMN68_1664

195. TR0004097
   Pb [internal] <=> Pb [external]
   Genes: BBMN68_1252

196. TR0004099
   phosphite [internal] <=> phosphite [external]
   Genes: BBMN68_1252

197. TO1017172
   D-Threitol [external] + H+ [external] => D-Threitol [internal] + H+ [internal]
   Genes: BBMN68_1664

198. TO3002173
   H2O [internal] + Adenosine 5'-triphosphate [internal] + bilirubin [external] => bilirubin [internal] + adenosine 5'-diphosphate [internal] + Phosphoric acid [internal]
   Genes: BBMN68_1797 or BBMN68_1460

199. TO3002172
   H2O [internal] + Adenosine 5'-triphosphate [internal] + uroporphyrinogen i [external] => uroporphyrinogen i [internal] + adenosine 5'-diphosphate [internal] + Phosphoric acid [internal]
   Genes: BBMN68_1797 or BBMN68_1460

200. TO3002171
   H2O [internal] + (3z)-phytochromobilin [external] + Adenosine 5'-triphosphate [internal] => (3z)-phytochromobilin [internal] + adenosine 5'-diphosphate [internal] + Phosphoric acid [internal]
   Genes: BBMN68_1797 or BBMN68_1460

201. TR0001414
   Tetrathionic acid [internal] <=> Tetrathionic acid [external]
   Genes: BBMN68_1252

202. TO3002162
   H2O [internal] + Adenosine 5'-triphosphate [internal] + Protoporphyrin [external] => adenosine 5'-diphosphate [internal] + Protoporphyrin [internal] + Phosphoric acid [internal]
   Genes: BBMN68_1797 or BBMN68_1460

203. TO3002161
   H2O [internal] + Adenosine 5'-triphosphate [internal] + D-Urobilinogen [external] => D-Urobilinogen [internal] + adenosine 5'-diphosphate [internal] + Phosphoric acid [internal]
   Genes: BBMN68_1797 or BBMN68_1460

204. TO3002166
   H2O [internal] + Adenosine 5'-triphosphate [internal] + Heme A [external] => Heme A [internal] + adenosine 5'-diphosphate [internal] + Phosphoric acid [internal]
   Genes: BBMN68_1797 or BBMN68_1460

205. TO3002165
   H2O [internal] + Adenosine 5'-triphosphate [internal] + red chlorophyll catabolite [external] => adenosine 5'-diphosphate [internal] + Phosphoric acid [internal] + red chlorophyll catabolite [internal]
   Genes: BBMN68_1797 or BBMN68_1460

206. TR0011684
   HX [internal] <=> HX [external]
   Genes: BBMN68_1252

207. TO3002164
   H2O [internal] + Adenosine 5'-triphosphate [internal] + coproporphyrin iii [external] => adenosine 5'-diphosphate [internal] + Phosphoric acid [internal] + coproporphyrin iii [internal]
   Genes: BBMN68_1797 or BBMN68_1460

208. TO3002163
   H2O [internal] + Coproporphyrinogen I [external] + Adenosine 5'-triphosphate [internal] => adenosine 5'-diphosphate [internal] + Phosphoric acid [internal] + Coproporphyrinogen I [internal]
   Genes: BBMN68_1797 or BBMN68_1460

209. TO3002168
   H2O [internal] + heme c [external] + Adenosine 5'-triphosphate [internal] => heme c [internal] + adenosine 5'-diphosphate [internal] + Phosphoric acid [internal]
   Genes: BBMN68_1797 or BBMN68_1460

210. TO3002167
   H2O [internal] + protoporphyrinogen ix [external] + Adenosine 5'-triphosphate [internal] => protoporphyrinogen ix [internal] + adenosine 5'-diphosphate [internal] + Phosphoric acid [internal]
   Genes: BBMN68_1797 or BBMN68_1460

211. TR0000552
   Fluoride [internal] <=> Fluoride [external]
   Genes: BBMN68_1271 or BBMN68_839 or BBMN68_1252

212. TO1008641
   2 -(Butylamido)-4-hydroxybutanoic acid [external] + H+ [external] => 2 -(Butylamido)-4-hydroxybutanoic acid [internal] + H+ [internal]
   Genes: BBMN68_512 or BBMN68_1448 or BBMN68_911 or BBMN68_1593

213. TO3002151
   H2O [internal] + magnesium protoporphyrin ix [external] + Adenosine 5'-triphosphate [internal] => magnesium protoporphyrin ix [internal] + adenosine 5'-diphosphate [internal] + Phosphoric acid [internal]
   Genes: BBMN68_1797 or BBMN68_1460

214. TO3002150
   H2O [internal] + Adenosine 5'-triphosphate [internal] + uroporphyrinogen iii [external] => adenosine 5'-diphosphate [internal] + uroporphyrinogen iii [internal] + Phosphoric acid [internal]
   Genes: BBMN68_1797 or BBMN68_1460

215. TO3002155
   H2O [internal] + uroporphyrin iii [external] + Adenosine 5'-triphosphate [internal] => adenosine 5'-diphosphate [internal] + Phosphoric acid [internal] + uroporphyrin iii [internal]
   Genes: BBMN68_1797 or BBMN68_1460

216. TO3002154
   H2O [internal] + biliverdin ix alpha [external] + Adenosine 5'-triphosphate [internal] => adenosine 5'-diphosphate [internal] + Phosphoric acid [internal] + biliverdin ix alpha [internal]
   Genes: BBMN68_1797 or BBMN68_1460

217. TO3002153
   H2O [internal] + Adenosine 5'-triphosphate [internal] + Uroporphyrin I [external] => adenosine 5'-diphosphate [internal] + Phosphoric acid [internal] + Uroporphyrin I [internal]
   Genes: BBMN68_1797 or BBMN68_1460

218. TO3002159
   H2O [internal] + Adenosine 5'-triphosphate [internal] + magnesium-protoporphyrin ix 13-monomethyl ester [external] => magnesium-protoporphyrin ix 13-monomethyl ester [internal] + adenosine 5'-diphosphate [internal] + Phosphoric acid [internal]
   Genes: BBMN68_1797 or BBMN68_1460

219. TO3002158
   H2O [internal] + D-Urobilin [external] + Adenosine 5'-triphosphate [internal] => D-Urobilin [internal] + adenosine 5'-diphosphate [internal] + Phosphoric acid [internal]
   Genes: BBMN68_1797 or BBMN68_1460

220. TO3002156
   H2O [internal] + Hemin [external] + Adenosine 5'-triphosphate [internal] => Hemin [internal] + adenosine 5'-diphosphate [internal] + Phosphoric acid [internal]
   Genes: BBMN68_1797 or BBMN68_1460

221. TO3002144
   H2O [internal] + Adenosine 5'-triphosphate [internal] + (3z)-phycocyanobilin [external] => adenosine 5'-diphosphate [internal] + Phosphoric acid [internal] + (3z)-phycocyanobilin [internal]
   Genes: BBMN68_1797 or BBMN68_1460

222. TO3002148
   H2O [internal] + (3z)-phycoerythrobilin [external] + Adenosine 5'-triphosphate [internal] => adenosine 5'-diphosphate [internal] + Phosphoric acid [internal] + (3z)-phycoerythrobilin [internal]
   Genes: BBMN68_1797 or BBMN68_1460

223. TO3002146
   H2O [internal] + Heme O [external] + Adenosine 5'-triphosphate [internal] => adenosine 5'-diphosphate [internal] + Phosphoric acid [internal] + Heme O [internal]
   Genes: BBMN68_1797 or BBMN68_1460

224. TO3002149
   H2O [internal] + Adenosine 5'-triphosphate [internal] + siroheme [external] => adenosine 5'-diphosphate [internal] + Phosphoric acid [internal] + siroheme [internal]
   Genes: BBMN68_1797 or BBMN68_1460

225. TR0000532
   Superoxide anion [internal] <=> Superoxide anion [external]
   Genes: BBMN68_1252

226. TR0000531
   mercuric ion [internal] <=> mercuric ion [external]
   Genes: BBMN68_1252

227. TO1011826
   n-acetyl-beta-d-galactosaminyl-r [external] + H+ [external] => H+ [internal] + n-acetyl-beta-d-galactosaminyl-r [internal]
   Genes: BBMN68_1664

228. TO1005155
   beta-l-oleandropyranose [external] + H+ [external] => H+ [internal] + beta-l-oleandropyranose [internal]
   Genes: BBMN68_1664

229. TR0000534
   Iodide [internal] <=> Iodide [external]
   Genes: BBMN68_1252

230. TR1000339
   5-aminopentanoic acid [external] + H+ [external] <=> 5-aminopentanoic acid [internal] + H+ [internal]
   Genes: BBMN68_512 or BBMN68_1448

231. TO1002063
   3,5-Dinitro-L-tyrosine [external] + H+ [external] => H+ [internal] + 3,5-Dinitro-L-tyrosine [internal]
   Genes: BBMN68_512 or BBMN68_1448 or BBMN68_911 or BBMN68_1593

232. TO1002096
   (S)-3-Aminoisobutanoate [external] + H+ [external] => (S)-3-Aminoisobutanoate [internal] + H+ [internal]
   Genes: BBMN68_512 or BBMN68_1448 or BBMN68_911 or BBMN68_1593

233. TI0012801
   Diphosphatidylglycerol [internal] => Diphosphatidylglycerol [external]
   Genes: BBMN68_208